One subsystem of Path2Models BMID000000141504, a genome-scale metabolic model of Francisella tularensis subsp. holarctica (strain OSU18): 1 reaction and 1 gene.
The model assigns no subsystems; reactions are grouped by the KEGG pathway of their KEGG reaction, so a group may be only a fragment of its pathway. Arrows are two-way because the pipeline did not curate directions.

reaction | equation | compartment | EC | gene rule | PMID
dTTP:alpha-D-glucose-1-phosphate thymidylyltransferase | H(+) + diphosphate(3-) + dTDP-alpha-D-glucose ⇌ H(+) + dTTP(3-) + alpha-D-glucose 1-phosphate(2-) | intracellular | 2.7.7.24, 2.7.7.33 | FTH_0605 | -

Subsystem: Polyketide sugar unit biosynthesis